Glyoxylate and dicarboxylate metabolism - Streptomyces sp. FR-008
KEGG pathway stfr00630
Organism: Streptomyces sp. FR-008 (Prokaryotes > Bacteria > Actinomycetota > Streptomyces)
Projected from a reference pathway through KEGG orthologs, so not all of it need apply to this organism.
Only part of this genome's gene assignments is listed here.
Class: Metabolism > Carbohydrate metabolism

Reactions
  Propanoyl-CoA => (S)-Methylmalonyl-CoA. ATP + Propanoyl-CoA + HCO3- <=> ADP + Orthophosphate + (S)-Methylmalonyl-CoA (R01859, EC 6.4.1.3). Catalysed by acetyl-CoA/propionyl-CoA/long-chain acyl-CoA carboxylase, biotin carboxylase, biotin carboxyl carrier protein: SFR_4726; propionyl-CoA/long-chain acyl-CoA carboxylase carboxyl transferase subunit: pccB (SFR_4731).
  (R)-Methylmalonyl-CoA <=> Succinyl-CoA (R00833, EC 5.4.99.2). Catalysed by methylmalonyl-CoA mutase: SFR_5479.
  Glycolate + Oxygen <=> Glyoxylate + Hydrogen peroxide (R00475, EC 1.1.3.15). Catalysed by glycolate dehydrogenase FAD-linked subunit: SFR_2330.
  Glyoxylate + L-Glutamate => 2-Oxoglutarate + Glycine. Glycine + 2-Oxoglutarate <=> Glyoxylate + L-Glutamate (R00372, EC 2.6.1.-). Catalysed by 2-aminoadipate transaminase: SFR_4190.
  Glyoxylate => Glycine. L-Alanine + Glyoxylate <=> Pyruvate + Glycine (R00369, EC 2.6.1.-). Catalysed by 2-aminoadipate transaminase: SFR_4190.
  Glycine => Ammonia. Glycine + Tetrahydrofolate + NAD+ <=> 5,10-Methylenetetrahydrofolate + Ammonia + CO2 + NADH + H+ (R01221, EC 1.4.1.27). Catalysed by glycine cleavage system T protein (aminomethyltransferase): gcvT (SFR_1805); glycine cleavage system H protein: SFR_1806.
  Isocitrate => Glyoxylate. Isocitrate <=> Succinate + Glyoxylate (R00479, EC 4.1.3.1). Catalysed by isocitrate/methylisocitrate lyase: aceA (SFR_3776).
  2-Oxoglutarate + Glyoxylate => 2-Hydroxy-3-oxoadipate. 2-Hydroxy-3-oxoadipate + CO2 <=> 2-Oxoglutarate + Glyoxylate (R00474, EC 2.2.1.5). Catalysed by multifunctional 2-oxoglutarate metabolism enzyme: SFR_2010.
  Glycolate => Glyoxylate. Glycolate + Acceptor <=> Glyoxylate + Reduced acceptor (R00476, EC 1.1.99.14). Catalysed by glycolate dehydrogenase FAD-linked subunit: SFR_2330.
  D-Glycerate <=> 2-Hydroxy-3-oxopropanoate. D-Glycerate + NAD+ <=> 2-Hydroxy-3-oxopropanoate + NADH + H+ (R01745, EC 1.1.1.60). Catalysed by 2-hydroxy-3-oxopropionate reductase: SFR_0925.
  D-Glycerate <=> 2-Hydroxy-3-oxopropanoate. D-Glycerate + NADP+ <=> 2-Hydroxy-3-oxopropanoate + NADPH + H+ (R01747, EC 1.1.1.60). Catalysed by 2-hydroxy-3-oxopropionate reductase: SFR_0925.
  N-Formylderivatives => Formate. 10-Formyltetrahydrofolate + H2O <=> Formate + Tetrahydrofolate (R00944, EC 3.5.1.10). Catalysed by formyltetrahydrofolate deformylase: purU (SFR_2802).

Modules complete in this genome
  Glyoxylate cycle (M00012)
